D_formicigenerans (behzadk/ParaGEM): Transport, Outer Membrane
Organism: an organism or community that the file does not name
6 reactions.
The model file names no subsystems; reactions are grouped by the subsystem or pathway that their identifiers have in BiGG, VMH, KEGG or MetaCyc, so a group may be only a fragment of its pathway.

reaction | equation | compartment | EC | gene rule | PMID
Fatty acid (dodecanoate) transport via facilitated irreversible diffusion (extracellular to periplasm) | Dodecanoate (n-C12:0) [extracellular space] => Dodecanoate (n-C12:0) [periplasm] | several | - | - | -
Fe-enterobactin transport via ton system (extracellular) | Fe-enterobactin [extracellular space] + H+ [periplasm] => H+ [cytosol] + Fe-enterobactin [periplasm] | several | - | - | -
Guanine transport via diffusion (extracellular to periplasm) | Guanine [extracellular space] <=> Guanine [periplasm] | several | - | - | -
Hexadecanoate transport via facilitated irreversible diffusion (extracellular to periplasm) | Hexadecanoate (n-C16:0) [extracellular space] => Hexadecanoate (n-C16:0) [periplasm] | several | - | - | -
Salmochelin S4 Fe III transport via ton system extracellular | H+ [periplasm] + Salmochelin-S4-Fe-III [extracellular space] => H+ [cytosol] + Salmochelin-S4-Fe-III [periplasm] | several | - | - | -
Tetradecanoate transport via facilitated irreversible diffusion (extracellular to periplasm) | Tetradecanoate (n-C14:0) [extracellular space] => Tetradecanoate (n-C14:0) [periplasm] | several | - | - | -